A KEGG organism pathway
Organism: Bacillus sp. FCW2 (Prokaryotes > Bacteria > Bacilli > Bacillus)
The steps and any description are KEGG's general ones. This genome's genes are matched to them by orthology.
Only part of this genome's gene assignments is listed here.

Reaction sequence 1:
(1) Choline => Betaine aldehyde. Choline + NAD+ <=> Betaine aldehyde + NADH + H+ (R08557, EC 1.1.1.1). Catalysed by choline dehydrogenase: gbsB (K3G25_14670). Alternatively: Choline + NADP+ <=> Betaine aldehyde + NADPH + H+ (R08558, EC 1.1.1.1). Catalysed by choline dehydrogenase: gbsB.
(2) Betaine aldehyde => Betaine. Betaine aldehyde + NAD+ + H2O <=> Betaine + NADH + 2 H+ (R02565, EC 1.2.1.8). Catalysed by betaine-aldehyde dehydrogenase: betB (K3G25_14665). Alternatively: Betaine aldehyde + NADP+ + H2O <=> Betaine + NADPH + 2 H+ (R02566, EC 1.2.1.8). Catalysed by betaine-aldehyde dehydrogenase: betB.

Reaction sequence 2 (genes listed for only part of it):
(1) Tetrahydrofolate <=> 5,10-Methylenetetrahydrofolate. 5,10-Methylenetetrahydrofolate + Glycine + H2O <=> Tetrahydrofolate + L-Serine (R00945, EC 2.1.2.1). Catalysed by glycine hydroxymethyltransferase: glyA (K3G25_12675).
(2) 5,10-Methylenetetrahydrofolate <=> 5,10-Methenyltetrahydrofolate. 5,10-Methylenetetrahydrofolate + NADP+ <=> 5,10-Methenyltetrahydrofolate + NADPH (R01220, EC 1.5.1.5). Catalysed by methylenetetrahydrofolate dehydrogenase (NADP+) / methenyltetrahydrofolate cyclohydrolase: folD (K3G25_06140).
(3) 5,10-Methenyltetrahydrofolate <=> 10-Formyltetrahydrofolate. 5,10-Methenyltetrahydrofolate + H2O <=> 10-Formyltetrahydrofolate + H+ (R01655, EC 3.5.4.9). Catalysed by methylenetetrahydrofolate dehydrogenase (NADP+) / methenyltetrahydrofolate cyclohydrolase: folD.
(4) 10-Formyltetrahydrofolate <=> Tetrahydrofolate. Reaction R00943.

Further reactions:
  L-Methionine => S-Adenosyl-L-methionine. Orthophosphate + Diphosphate + S-Adenosyl-L-methionine <=> ATP + L-Methionine + H2O (R00177, EC 2.5.1.6). Catalysed by S-adenosylmethionine synthetase: metK (K3G25_03620).
  Tetrahydrofolate <=> 5,10-Methylenetetrahydrofolate. [Protein]-S8-aminomethyldihydrolipoyllysine + Tetrahydrofolate <=> Dihydrolipoylprotein + 5,10-Methylenetetrahydrofolate + Ammonia (R04125, EC 2.1.2.10). Catalysed by glycine cleavage system T protein (aminomethyltransferase): gcvT (K3G25_06015).
  5,10-Methenyltetrahydrofolate => Folinic acid. Folinic acid <=> 5,10-Methenyltetrahydrofolate + H2O (R02300, EC 2.1.2.10). Catalysed by glycine cleavage system T protein (aminomethyltransferase): gcvT.
  5,10-Methenyltetrahydrofolate => Tetrahydrofolate. 5'-Phosphoribosylglycinamide + 5,10-Methenyltetrahydrofolate + H2O <=> 5'-Phosphoribosyl-N-formylglycinamide + Tetrahydrofolate (R04326, EC 2.1.2.2). Catalysed by phosphoribosylglycinamide formyltransferase 1: purN (K3G25_15895).
  10-Formyltetrahydrofolate => Tetrahydrofolate. 10-Formyltetrahydrofolate + H2O <=> Formate + Tetrahydrofolate (R00944, EC 3.5.1.10). Catalysed by formyltetrahydrofolate deformylase: purU (K3G25_02260).
  10-Formyltetrahydrofolate <=> Tetrahydrofolate. 10-Formyltetrahydrofolate + 5'-Phosphoribosylglycinamide <=> Tetrahydrofolate + 5'-Phosphoribosyl-N-formylglycinamide (R04325, EC 2.1.2.2). Catalysed by phosphoribosylglycinamide formyltransferase 1: purN.
  10-Formyltetrahydrofolate <=> Tetrahydrofolate. 10-Formyltetrahydrofolate + 1-(5'-Phosphoribosyl)-5-amino-4-imidazolecarboxamide <=> Tetrahydrofolate + 1-(5'-Phosphoribosyl)-5-formamido-4-imidazolecarboxamide (R04560, EC 2.1.2.3). Catalysed by phosphoribosylaminoimidazolecarboxamide formyltransferase / IMP cyclohydrolase: purH (K3G25_15900).
  L-Homocysteine => L-Methionine. S-Methyl-L-methionine + L-Homocysteine <=> 2 L-Methionine (R11063, EC 2.1.1.10). Catalysed by homocysteine S-methyltransferase: mmuM (K3G25_15060).

Other genes on the map:
  gcvPA (K3G25_06020): glycine cleavage system P protein (glycine dehydrogenase) subunit 1 [K00282; EC 1.4.4.2]
  lpdA (K3G25_03030): dihydrolipoyl dehydrogenase [K00382; EC 1.8.1.4]
  lpdA (K3G25_06295): dihydrolipoyl dehydrogenase [K00382; EC 1.8.1.4]
  lpdA (K3G25_18620): dihydrolipoyl dehydrogenase [K00382; EC 1.8.1.4]
  gcvH (K3G25_13760): glycine cleavage system H protein [K02437]

Name of this pathway: One carbon pool by folate - Bacillus sp. FCW2
KEGG pathway bafc00670
Class: Metabolism > Metabolism of cofactors and vitamins

Modules complete in this genome:
  Betaine biosynthesis, choline => betaine (M00555)
